# De Novo Triacylglycerol Biosynthesis TG(10:0/16:0/i-14:0) (SMP0108633, PW109675)

Organism: Bos taurus
Category: Metabolic

## Summary
A triglyceride (TG, triacylglycerol, TAG, or triacylglyceride) is an ester derived from glycerol and three fatty acids. Triglycerides are the main constituents of body fat in humans and other animals, as well as vegetable fat. They are also present in the blood to enable the bidirectional transference of adipose fat and blood glucose from the liver, and are a major component of human skin oils (Wikipedia). De novo biosynthesis of triglycerides is also known as the phosphatidic acid pathway, and it is mainly associated with the liver and adipose tissue. All membrane-localized enzymes are coloured dark green in the image. First, dihydroxyacetone phosphate (or glycerone phosphate) from glycolysis is used by the cytosolic enzyme glycerol-3-phosphate dehydrogenase [NAD(+)] to synthesize sn-glycerol 3-phosphate. Second, the mitochondrial outer membrane enzyme glycerol-3-phosphate acyltransferase esterifies an acyl-group to the sn-1 position of sn-glycerol 3-phosphate to form 1-acyl-sn-glycerol 3-phosphate (lysophosphatidic acid or LPA). The next three steps are localized to the endoplasmic reticulum membrane. The enzyme 1-acyl-sn-glycerol-3-phosphate acyltransferase converts LPA into phosphatidic acid (1,2-diacyl-sn-glycerol 3-phosphate) by esterifying an acyl-group to the sn-2 position of the glycerol backbone. Next, magnesium-dependent phosphatidate phosphatase catalyzes the conversion of phosphatidic acid into diacylglycerol. Last, the enzyme diacylglycerol O-acyltransferase synthesizes triacylglycerol from diacylglycerol and a fatty acyl-CoA.

## Steps
1. NADH + Dihydroxyacetone phosphate + Hydrogen Ion => NAD + Glycerol 3-phosphate; catalysed by Glycerol-3-phosphate dehydrogenase [NAD(+)], cytoplasmic (GPD1)
2. Decanoyl-CoA + Glycerol 3-phosphate => Coenzyme A + LPA(10:0/0:0); catalysed by Dihydroxyacetone phosphate acyltransferase (GNPAT)
3. Transport: LPA(10:0/0:0) [Mitochondrial Outer Membrane] => LPA(10:0/0:0) [Endoplasmic Reticulum Membrane]
4. Palmityl-CoA + LPA(10:0/0:0) => Coenzyme A + PA(10:0/16:0); catalysed by 1-acyl-sn-glycerol-3-phosphate acyltransferase alpha (AGPAT1)
5. Water + PA(10:0/16:0) => DG(10:0/16:0/0:0) + Phosphate; catalysed by Lipin 1 (LPIN1)
6. DG(10:0/16:0/0:0) + Isotetradecanoyl-CoA => Coenzyme A + TG(10:0/16:0/i-14:0); catalysed by Diacylglycerol O-acyltransferase 1 (DGAT1)

## Linked pathways
Glycolysis via Dihydroxyacetone phosphate

## Proteins
Glycerol-3-phosphate dehydrogenase [NAD(+)], cytoplasmic (GPD1, Q5EA88); Dihydroxyacetone phosphate acyltransferase (GNPAT, A4IF87); Lipin 1 (LPIN1, E1BPE8); Diacylglycerol O-acyltransferase 1 (DGAT1, Q8MK44); 1-acyl-sn-glycerol-3-phosphate acyltransferase alpha (AGPAT1, Q95JH2)

## Metabolites
Coenzyme A; DG(10:0/16:0/0:0); Decanoyl-CoA; Dihydroxyacetone phosphate; Glycerol 3-phosphate; Hydrogen Ion; Isotetradecanoyl-CoA; LPA(10:0/0:0); NAD; NADH; PA(10:0/16:0); Palmityl-CoA; Phosphate; TG(10:0/16:0/i-14:0); Water